Reactions with no subsystem in Sinorhizobium meliloti BL225C (part 1 of 3)
Subsystem of Sinorhizobium_meliloti_BL225C_SEED_model (diCenzo-GC/S_meliloti_pSymA_swapping), a genome-scale metabolic model of Sinorhizobium meliloti BL225C. It holds 343 reactions and 313 genes.

1. Lysophospholipase L2 (2-acylglycerophosphoglycerol, n-C18:1), EC 3.1.1.5
   H2O + 2-Acyl-sn-glycero-3-phosphoglycerol octadec-11-enoyl <=> octadecenoate + H+ + Glycerophosphoglycerol  (cytosol_0)
   Genes: Annotated_BL225C.CDS.9786 or Annotated_BL225C.CDS.9158

2. Lysophospholipase L1 (2-acylglycerophosphoglycerol, n-C16:1) (periplasm), EC 3.1.1.5
   1-Acyl-sn-glycero-3-phosphoglycerol hexadec-9-enoyl + H2O <=> H+ + hexadecenoate + Glycerophosphoglycerol  (cytosol_0)
   Genes: Annotated_BL225C.CDS.9786 or Annotated_BL225C.CDS.9158

3. Lysophospholipase L1 (2-acylglycerophosphoglycerol, n-C18:1) (periplasm), EC 3.1.1.5
   1-Acyl-sn-glycero-3-phosphoglycerol octadec-11-enoyl + H2O <=> octadecenoate + H+ + Glycerophosphoglycerol  (cytosol_0)
   Genes: Annotated_BL225C.CDS.9786 or Annotated_BL225C.CDS.9158

4. Lysophospholipase L1 (2-acylglycerophosphoglycerol, n-C14:1) (periplasm), EC 3.1.1.5
   H2O + 1-Acyl-sn-glycero-3-phosphoglycerol tetradec-7-enoyl <=> H+ + tetradecenoate + Glycerophosphoglycerol  (cytosol_0)
   Genes: Annotated_BL225C.CDS.9786 or Annotated_BL225C.CDS.9158

5. Glycerophosphodiester phosphodiesterase (Glycerophosphoglycerol), EC 3.1.4.46
   H2O + Glycerophosphoglycerol => Glycerol-3-phosphate + Glycerol  (cytosol_0)
   Genes: Annotated_BL225C.CDS.9926 or Annotated_BL225C.CDS.833 or Annotated_BL225C.CDS.7954 or Annotated_BL225C.CDS.8264 or Annotated_BL225C.CDS.7843

6. Lysophospholipase L1 (2-acylglycerophosphotidate, n-C16:1) (periplasm), EC 3.1.1.5
   H2O + 1-hexadec-9-enoyl-sn-glycerol 3-phosphate <=> H+ + hexadecenoate + Glycerol-3-phosphate  (cytosol_0)
   Genes: Annotated_BL225C.CDS.9786 or Annotated_BL225C.CDS.9158

7. Lysophospholipase L2 (2-acylglycerophosphotidate, n-C18:1), EC 3.1.1.5
   2-octadec-11-enoyl-sn-glycerol 3-phosphate + H2O <=> octadecenoate + H+ + Glycerol-3-phosphate  (cytosol_0)
   Genes: Annotated_BL225C.CDS.9786 or Annotated_BL225C.CDS.9158

8. isoheptadecanoyl-CDPdiacylglycerol:sn-glycerol-3-phosphate 3-phosphatidyltransferase, EC 2.7.8.5
   CDP-1,2-diisoheptadecanoylglycerol + Glycerol-3-phosphate <=> Diisoheptadecanoylphosphatidylglycerophosphate + CMP  (cytosol_0)
   Genes: Annotated_BL225C.CDS.7270 or Annotated_BL225C.CDS.7936

9. isoheptadecanoyl-Phosphatidylglycerophosphate phosphohydrolase, EC 3.1.3.27
   H2O + Diisoheptadecanoylphosphatidylglycerophosphate => H+ + Phosphate + Diisoheptadecanoylphosphatidylglycerol  (cytosol_0)
   Genes: Annotated_BL225C.CDS.10213

10. isoheptadecanoyl-cardiolipin synthase
   2 Diisoheptadecanoylphosphatidylglycerol <=> Isoheptadecanoylcardiolipin (B. subtilis) + Glycerol  (cytosol_0)
   Genes: Annotated_BL225C.CDS.8292 or Annotated_BL225C.CDS.948 or Annotated_BL225C.CDS.8020

11. isopentadecanoyl-cardiolipin synthase
   2 Diisopentadecanoylphosphatidylglycerol <=> Isopentadecanoylcardiolipin (B. subtilis) + Glycerol  (cytosol_0)
   Genes: Annotated_BL225C.CDS.8292 or Annotated_BL225C.CDS.948 or Annotated_BL225C.CDS.8020

12. palmitoyl-cardiolipin synthase
   2 Phosphatidylglycerol dihexadecanoyl <=> Palmitoylcardiolipin (B. subtilis) + Glycerol  (cytosol_0)
   Genes: Annotated_BL225C.CDS.8292 or Annotated_BL225C.CDS.948 or Annotated_BL225C.CDS.8020

13. anteisoheptadecanoyl-cardiolipin synthase
   2 Dianteisoheptadecanoylphosphatidylglycerol <=> Anteisoheptadecanoylcardiolipin (B. subtilis) + Glycerol  (cytosol_0)
   Genes: Annotated_BL225C.CDS.8292 or Annotated_BL225C.CDS.948 or Annotated_BL225C.CDS.8020

14. anteisopentadecanoyl-cardiolipin synthase
   2 Dianteisopentadecanoylphosphatidylglycerol <=> Anteisopentadecanoylcardiolipin (B. subtilis) + Glycerol  (cytosol_0)
   Genes: Annotated_BL225C.CDS.8292 or Annotated_BL225C.CDS.948 or Annotated_BL225C.CDS.8020

15. myristoyl-cardiolipin synthase
   2 Phosphatidylglycerol ditetradecanoyl <=> Myristoylcardiolipin (B. subtilis) + Glycerol  (cytosol_0)
   Genes: Annotated_BL225C.CDS.8292 or Annotated_BL225C.CDS.948 or Annotated_BL225C.CDS.8020

16. isohexadecanoyl-cardiolipin synthase
   2 Diisohexadecanoylphosphatidylglycerol <=> Isohexadecanoylcardiolipin (B. subtilis) + Glycerol  (cytosol_0)
   Genes: Annotated_BL225C.CDS.8292 or Annotated_BL225C.CDS.948 or Annotated_BL225C.CDS.8020

17. isotetradecanoyl-cardiolipin synthase
   2 Diisotetradecanoylphosphatidylglycerol <=> Isotetradecanoylcardiolipin (B. subtilis) + Glycerol  (cytosol_0)
   Genes: Annotated_BL225C.CDS.8292 or Annotated_BL225C.CDS.948 or Annotated_BL225C.CDS.8020

18. stearoyl-cardiolipin synthase
   2 Phosphatidylglycerol dioctadecanoyl <=> Stearoylcardiolipin (B. subtilis) + Glycerol  (cytosol_0)
   Genes: Annotated_BL225C.CDS.8292 or Annotated_BL225C.CDS.948 or Annotated_BL225C.CDS.8020

19. GramNegativeBiomass auto biomass
   0.010648 Dianteisoheptadecanoylphosphatidylglycerol + 0.00309647 FAD + 0.00309647 2-Demethylmenaquinone 8 + 0.241799 L-Isoleucine + 0.50987 Glycine + 0.010648 Diisoheptadecanoylphosphatidylethanolamine + 0.00309647 NADP + 0.427934 L-Alanine + Protein biosynthesis + 0.0761465 L-Cysteine + 0.010648 Diisoheptadecanoylphosphatidylglycerol + 0.00309647 Zn2+ + 0.0250106 core oligosaccharide lipid A + 35.5403 H2O + 0.127801 L-Methionine + 0.154519 L-Phenylalanine + 0.0160207 dGTP + 0.0250106 Peptidoglycan polymer (n subunits) + 0.120677 L-Tyrosine + 0.00309647 CoA + 0.010648 Dianteisoheptadecanoylphosphatidylethanolamine + 0.00309647 Siroheme + 0.135407 GTP + 0.00309647 Cl- + 0.00309647 5-Methyltetrahydrofolate + 0.184355 L-Proline + 0.0908319 UTP + 0.00309647 Tetrahydrofolate + 0.00309647 Cu2+ + 0.352233 L-Valine + 0.010648 Stearoylcardiolipin (B. subtilis) + 0.00309647 10-Formyltetrahydrofolate + 0.375389 L-Leucine + 0.00309647 Spermidine + 0.00309647 Mn2+ + 0.00309647 Mg + 0.200831 L-Aspartate + 0.211073 L-Threonine + 0.285438 L-Lysine + 0.00309647 Putrescine + 0.00309647 Sulfate + 0.010648 Phosphatidylglycerol dioctadecanoyl + 0.010648 Isoheptadecanoylcardiolipin (B. subtilis) + 0.0792636 L-Histidine + 0.0472019 L-Tryptophan + RNA transcription + 0.00309647 TPP + 0.200831 L-Asparagine + 0.0250106 Bactoprenyl diphosphate + 0.179456 L-Serine + 0.219088 L-Glutamine + DNA replication + 0.00309647 Riboflavin + 0.00309647 Ca2+ + 0.0160207 dCTP + 0.00309647 Fe2+ + 0.010648 Anteisoheptadecanoylcardiolipin (B. subtilis) + 0.00309647 GSH + 0.00309647 Pyridoxal phosphate + 0.00309647 NAD + 0.00309647 Calomide + 0.00309647 Menaquinone 8 + 0.0160207 TTP + 0.00309647 Co2+ + 0.00309647 K+ + 0.0160207 dATP + 0.00309647 Ubiquinone-8 + 40.1102 ATP + 0.00309647 fe3 + 0.00309647 ACP + 0.00309647 S-Adenosyl-L-methionine + 0.0841036 CTP + 0.010648 phosphatidylethanolamine dioctadecanoyl + 0.246697 L-Arginine + 0.00309647 Heme + 0.219088 L-Glutamate => 40 ADP + 0.0250106 Peptidoglycan polymer (n-1 subunits) + 0.00309647 Dimethylbenzimidazole + 40 H+ + 0.00309647 Cobinamide + 0.00309647 apo-ACP + Biomass + 0.484601 PPi + 39.9969 Phosphate  (cytosol_0)

20. Peptidoglycan subunit synthesis
   Peptidoglycan polymer (n-1 subunits) + Undecaprenyl-diphospho-N-acetylmuramoyl--N-acetylglucosamine-L-ala-D-glu-meso-2-6-diaminopimeloyl-D-ala-D-ala <=> Bactoprenyl diphosphate + Peptidoglycan polymer (n subunits)  (cytosol_0)
   Genes: Annotated_BL225C.CDS.9024 or Annotated_BL225C.CDS.10665 or Annotated_BL225C.CDS.12591 or Annotated_BL225C.CDS.7768 or Annotated_BL225C.CDS.8095 or Annotated_BL225C.CDS.10860 or Annotated_BL225C.CDS.10422

21. anteisoheptadecanoyl-glycerol-3-phosphate O-acyltransferase, EC 2.3.1.15
   fa12coa + Glycerol-3-phosphate => 1-anteisoheptadecanoyl-sn-glycerol 3-phosphate + CoA  (cytosol_0)
   Genes: Annotated_BL225C.CDS.1000 and Annotated_BL225C.CDS.7988

22. anteisoheptadecanoyl-1-acylglycerol-3-phosphate O-acyltransferase, EC 2.3.1.51
   1-anteisoheptadecanoyl-sn-glycerol 3-phosphate + fa12coa => 1,2-dianteisoheptadecanoyl-sn-glycerol 3-phosphate + CoA  (cytosol_0)
   Genes: Annotated_BL225C.CDS.9621 or Annotated_BL225C.CDS.7185 or Annotated_BL225C.CDS.7271

23. anteisoheptadecanoyl-phosphatidate cytidylyltransferase, EC 2.7.7.41
   1,2-dianteisoheptadecanoyl-sn-glycerol 3-phosphate + CTP <=> CDP-1,2-dianteisoheptadecanoylglycerol + PPi  (cytosol_0)
   Genes: Annotated_BL225C.CDS.8272 or Annotated_BL225C.CDS.7272

24. anteisoheptadecanoyl-CDPdiacylglycerol-serine O-phosphatidyltransferase, EC 2.7.8.8
   CDP-1,2-dianteisoheptadecanoylglycerol + L-Serine => Dianteisoheptadecanoylphosphatidylserine + H+ + CMP  (cytosol_0)
   Genes: Annotated_BL225C.CDS.7888 or Annotated_BL225C.CDS.4598

25. anteisoheptadecanoyl-phosphatidylserine decarboxylase, EC 4.1.1.65
   Dianteisoheptadecanoylphosphatidylserine + 2 H+ <=> Dianteisoheptadecanoylphosphatidylethanolamine + CO2  (cytosol_0)
   Genes: Annotated_BL225C.CDS.7887

26. anteisoheptadecanoyl-CDPdiacylglycerol:sn-glycerol-3-phosphate 3-phosphatidyltransferase, EC 2.7.8.5
   CDP-1,2-dianteisoheptadecanoylglycerol + Glycerol-3-phosphate <=> Dianteisoheptadecanoylphosphatidylglycerophosphate + CMP  (cytosol_0)
   Genes: Annotated_BL225C.CDS.7270 or Annotated_BL225C.CDS.7936

27. anteisoheptadecanoyl-Phosphatidylglycerophosphate phosphohydrolase, EC 3.1.3.27
   Dianteisoheptadecanoylphosphatidylglycerophosphate + H2O => Dianteisoheptadecanoylphosphatidylglycerol + H+ + Phosphate  (cytosol_0)
   Genes: Annotated_BL225C.CDS.10213

28. Lysophospholipase L2 (2-acylglycerophosphotidate, n-C18:0), EC 3.1.1.5
   2-octadecanoyl-sn-glycerol 3-phosphate + H2O <=> ocdca + H+ + Glycerol-3-phosphate  (cytosol_0)
   Genes: Annotated_BL225C.CDS.9786 or Annotated_BL225C.CDS.9158

29. myristoyl-glycerol-3-phosphate O-acyltransferase, EC 2.3.1.15
   Myristoyl-CoA + Glycerol-3-phosphate => 1-tetradecanoyl-sn-glycerol 3-phosphate + CoA  (cytosol_0)
   Genes: Annotated_BL225C.CDS.1000 and Annotated_BL225C.CDS.7988

30. myristoyl-1-acylglycerol-3-phosphate O-acyltransferase, EC 2.3.1.51
   1-tetradecanoyl-sn-glycerol 3-phosphate + Myristoyl-CoA => 1,2-ditetradecanoyl-sn-glycerol 3-phosphate + CoA  (cytosol_0)
   Genes: Annotated_BL225C.CDS.9621 or Annotated_BL225C.CDS.7185 or Annotated_BL225C.CDS.7271

31. CDP-diacylglycerol synthetase (n-C14:0), EC 2.7.7.41
   1,2-ditetradecanoyl-sn-glycerol 3-phosphate + CTP <=> CDP-1,2-ditetradecanoylglycerol + PPi  (cytosol_0)
   Genes: Annotated_BL225C.CDS.8272 or Annotated_BL225C.CDS.7272

32. Phosphatidylserine syntase (n-C14:0), EC 2.7.8.8
   CDP-1,2-ditetradecanoylglycerol + L-Serine => phosphatidylserine ditetradecanoyl + H+ + CMP  (cytosol_0)
   Genes: Annotated_BL225C.CDS.7888 or Annotated_BL225C.CDS.4598

33. Phosphatidylserine decarboxylase (n-C14:0), EC 4.1.1.65
   phosphatidylserine ditetradecanoyl + 2 H+ <=> CO2 + phosphatidylethanolamine ditetradecanoyl  (cytosol_0)
   Genes: Annotated_BL225C.CDS.7887

34. Phosphatidylglycerol synthase (n-C14:0), EC 2.7.8.5
   CDP-1,2-ditetradecanoylglycerol + Glycerol-3-phosphate <=> Phosphatidylglycerophosphate ditetradecanoyl + CMP  (cytosol_0)
   Genes: Annotated_BL225C.CDS.7270 or Annotated_BL225C.CDS.7936

35. phosphatidylglycerol phosphate phosphatase (n-C14:0), EC 3.1.3.27
   Phosphatidylglycerophosphate ditetradecanoyl + H2O => H+ + Phosphate + Phosphatidylglycerol ditetradecanoyl  (cytosol_0)
   Genes: Annotated_BL225C.CDS.10213

36. Lysophospholipase L1 (2-acylglycerophosphotidate, n-C14:0) (periplasm), EC 3.1.1.5
   1-tetradecanoyl-sn-glycerol 3-phosphate + H2O <=> H+ + Glycerol-3-phosphate + Myristic acid  (cytosol_0)
   Genes: Annotated_BL225C.CDS.9786 or Annotated_BL225C.CDS.9158

37. glycerol-3-phosphate acyltransferase (C16:0), EC 2.3.1.15
   Glycerol-3-phosphate + Palmitoyl-ACP => ACP + 1-hexadecanoyl-sn-glycerol 3-phosphate  (cytosol_0)
   Genes: Annotated_BL225C.CDS.1000 and Annotated_BL225C.CDS.7988

38. 2-methylpropionyl-CoA:[acyl-carrier-protein] transferase, EC 2.3.1.0
   ACP + Isobutyryl-CoA <=> CoA + isobutyryl-ACP  (cytosol_0)
   Genes: Annotated_BL225C.CDS.7907

39. 2-methylpropionyl-ACP:malonyl-[acyl-carrier-protein] C-acyltransferase (decarboxylating), EC 2.3.1.0
   H+ + Malonyl-acyl-carrierprotein- + isobutyryl-ACP => ACP + CO2 + 4-methyl-3-oxo-pentanoyl-ACP  (cytosol_0)
   Genes: Annotated_BL225C.CDS.7989 and (Annotated_BL225C.CDS.11559 or Annotated_BL225C.CDS.8884 or Annotated_BL225C.CDS.7910)

40. 13-methyl-tetra-decanoyl-ACP:[acyl-carrier-protein] transferase, EC 2.3.1.0
   13-methyl-tetra-decanoyl-ACP + CoA <=> ACP + fa3coa  (cytosol_0)
   Genes: Annotated_BL225C.CDS.7907

41. isopentadecanoyl-1-acylglycerol-3-phosphate O-acyltransferase, EC 2.3.1.51
   1-isopentadecanoyl-sn-glycerol 3-phosphate + fa3coa => 1,2-diisopentadecanoyl-sn-glycerol 3-phosphate + CoA  (cytosol_0)
   Genes: Annotated_BL225C.CDS.9621 or Annotated_BL225C.CDS.7185 or Annotated_BL225C.CDS.7271

42. isopentadecanoyl-phosphatidate cytidylyltransferase, EC 2.7.7.41
   1,2-diisopentadecanoyl-sn-glycerol 3-phosphate + CTP <=> PPi + CDP-1,2-diisopentadecanoylglycerol  (cytosol_0)
   Genes: Annotated_BL225C.CDS.8272 or Annotated_BL225C.CDS.7272

43. isopentadecanoyl-CDPdiacylglycerol-serine O-phosphatidyltransferase, EC 2.7.8.8
   L-Serine + CDP-1,2-diisopentadecanoylglycerol => H+ + Diisopentadecanoylphosphatidylserine + CMP  (cytosol_0)
   Genes: Annotated_BL225C.CDS.7888 or Annotated_BL225C.CDS.4598

44. isopentadecanoyl-phosphatidylserine decarboxylase, EC 4.1.1.65
   2 H+ + Diisopentadecanoylphosphatidylserine <=> Diisopentadecanoylphosphatidylethanolamine + CO2  (cytosol_0)
   Genes: Annotated_BL225C.CDS.7887

45. isopentadecanoyl-CDPdiacylglycerol:sn-glycerol-3-phosphate 3-phosphatidyltransferase, EC 2.7.8.5
   Glycerol-3-phosphate + CDP-1,2-diisopentadecanoylglycerol <=> Diisopentadecanoylphosphatidylglycerophosphate + CMP  (cytosol_0)
   Genes: Annotated_BL225C.CDS.7270 or Annotated_BL225C.CDS.7936

46. isopentadecanoyl-Phosphatidylglycerophosphate phosphohydrolase, EC 3.1.3.27
   Diisopentadecanoylphosphatidylglycerophosphate + H2O => H+ + Phosphate + Diisopentadecanoylphosphatidylglycerol  (cytosol_0)
   Genes: Annotated_BL225C.CDS.10213

47. isopentadecanoyl-glycerol-3-phosphate O-acyltransferase, EC 2.3.1.15
   Glycerol-3-phosphate + fa3coa => 1-isopentadecanoyl-sn-glycerol 3-phosphate + CoA  (cytosol_0)
   Genes: Annotated_BL225C.CDS.1000 and Annotated_BL225C.CDS.7988

48. 14-methyl-hexa-decanoyl-ACP:[acyl-carrier-protein] transferase, EC 2.3.1.0
   14-methyl-hexa-decanoyl-ACP + CoA <=> fa12coa + ACP  (cytosol_0)
   Genes: Annotated_BL225C.CDS.7907

49. stearyl-ACP:[acyl-carrier-protein] transferase, EC 2.3.1.3
   Octodecanoyl-ACP + CoA <=> ACP + strcoa  (cytosol_0)
   Genes: Annotated_BL225C.CDS.7907

50. stearoyl-1-acylglycerol-3-phosphate O-acyltransferase, EC 2.3.1.51
   1-octadecanoyl-sn-glycerol 3-phosphate + strcoa => 1,2-dioctadecanoyl-sn-glycerol 3-phosphate + CoA  (cytosol_0)
   Genes: Annotated_BL225C.CDS.9621 or Annotated_BL225C.CDS.7185 or Annotated_BL225C.CDS.7271

51. CDP-diacylglycerol synthetase (n-C18:0), EC 2.7.7.41
   1,2-dioctadecanoyl-sn-glycerol 3-phosphate + CTP <=> CDP-1,2-dioctadecanoylglycerol + PPi  (cytosol_0)
   Genes: Annotated_BL225C.CDS.8272 or Annotated_BL225C.CDS.7272

52. Phosphatidylserine syntase (n-C18:0), EC 2.7.8.8
   CDP-1,2-dioctadecanoylglycerol + L-Serine => H+ + phosphatidylserine dioctadecanoyl + CMP  (cytosol_0)
   Genes: Annotated_BL225C.CDS.7888 or Annotated_BL225C.CDS.4598

53. Phosphatidylserine decarboxylase (n-C18:0), EC 4.1.1.65
   2 H+ + phosphatidylserine dioctadecanoyl <=> phosphatidylethanolamine dioctadecanoyl + CO2  (cytosol_0)
   Genes: Annotated_BL225C.CDS.7887

54. Phosphatidylglycerol synthase (n-C18:0), EC 2.7.8.5
   CDP-1,2-dioctadecanoylglycerol + Glycerol-3-phosphate <=> Phosphatidylglycerophosphate dioctadecanoyl + CMP  (cytosol_0)
   Genes: Annotated_BL225C.CDS.7270 or Annotated_BL225C.CDS.7936

55. phosphatidylglycerol phosphate phosphatase (n-C18:0), EC 3.1.3.27
   H2O + Phosphatidylglycerophosphate dioctadecanoyl => H+ + Phosphate + Phosphatidylglycerol dioctadecanoyl  (cytosol_0)
   Genes: Annotated_BL225C.CDS.10213

56. 3-methylbutanoyl-CoA:[acyl-carrier-protein] transferase, EC 2.3.1.0
   ACP + Isovaleryl-CoA <=> isovaleryl-ACP + CoA  (cytosol_0)
   Genes: Annotated_BL225C.CDS.7907

57. 3-methylbutanoyl-ACP:malonyl-[acyl-carrier-protein] C-acyltransferase (decarboxylating), EC 2.3.1.0
   H+ + isovaleryl-ACP + Malonyl-acyl-carrierprotein- => 5-methyl-3-oxo-hexanoyl-ACP + ACP + CO2  (cytosol_0)
   Genes: Annotated_BL225C.CDS.7989 and (Annotated_BL225C.CDS.11559 or Annotated_BL225C.CDS.8884 or Annotated_BL225C.CDS.7910)

58. 14-methyl-pentadecanoyl-ACP:[acyl-carrier-protein] transferase, EC 2.3.1.0
   14-methyl-pentadecanoyl-ACP + CoA <=> ACP + fa6coa  (cytosol_0)
   Genes: Annotated_BL225C.CDS.7907

59. isohexadecanoyl-1-acylglycerol-3-phosphate O-acyltransferase, EC 2.3.1.51
   1-isohexadecanoyl-sn-glycerol 3-phosphate + fa6coa => 1,2-diisohexadecanoyl-sn-glycerol 3-phosphate + CoA  (cytosol_0)
   Genes: Annotated_BL225C.CDS.9621 or Annotated_BL225C.CDS.7185 or Annotated_BL225C.CDS.7271

60. isohexadecanoyl-phosphatidate cytidylyltransferase, EC 2.7.7.41
   1,2-diisohexadecanoyl-sn-glycerol 3-phosphate + CTP <=> CDP-1,2-diisohexadecanoylglycerol + PPi  (cytosol_0)
   Genes: Annotated_BL225C.CDS.8272 or Annotated_BL225C.CDS.7272

61. isohexadecanoyl-CDPdiacylglycerol:sn-glycerol-3-phosphate 3-phosphatidyltransferase, EC 2.7.8.5
   CDP-1,2-diisohexadecanoylglycerol + Glycerol-3-phosphate <=> Diisohexadecanoylphosphatidylglycerophosphate + CMP  (cytosol_0)
   Genes: Annotated_BL225C.CDS.7270 or Annotated_BL225C.CDS.7936

62. isohexadecanoyl-Phosphatidylglycerophosphate phosphohydrolase, EC 3.1.3.27
   H2O + Diisohexadecanoylphosphatidylglycerophosphate => Diisohexadecanoylphosphatidylglycerol + H+ + Phosphate  (cytosol_0)
   Genes: Annotated_BL225C.CDS.10213

63. isohexadecanoyl-CDPdiacylglycerol-serine O-phosphatidyltransferase, EC 2.7.8.8
   CDP-1,2-diisohexadecanoylglycerol + L-Serine => H+ + Diisohexadecanoylphosphatidylserine + CMP  (cytosol_0)
   Genes: Annotated_BL225C.CDS.7888 or Annotated_BL225C.CDS.4598

64. isohexadecanoyl-phosphatidylserine decarboxylase, EC 4.1.1.65
   2 H+ + Diisohexadecanoylphosphatidylserine <=> Diisohexadecanoylphosphatidylethanolamine + CO2  (cytosol_0)
   Genes: Annotated_BL225C.CDS.7887

65. isohexadecanoyl-glycerol-3-phosphate O-acyltransferase, EC 2.3.1.15
   Glycerol-3-phosphate + fa6coa => 1-isohexadecanoyl-sn-glycerol 3-phosphate + CoA  (cytosol_0)
   Genes: Annotated_BL225C.CDS.1000 and Annotated_BL225C.CDS.7988

66. 12-methyl-tridecanoyl-ACP:[acyl-carrier-protein] transferase, EC 2.3.1.0
   12-methyl-tridecanoyl-ACP + CoA <=> ACP + fa1coa  (cytosol_0)
   Genes: Annotated_BL225C.CDS.7907

67. isotetradecanoyl-glycerol-3-phosphate O-acyltransferase, EC 2.3.1.15
   Glycerol-3-phosphate + fa1coa => 1-isotetradecanoyl-sn-glycerol 3-phosphate + CoA  (cytosol_0)
   Genes: Annotated_BL225C.CDS.1000 and Annotated_BL225C.CDS.7988

68. isotetradecanoyl-1-acylglycerol-3-phosphate O-acyltransferase, EC 2.3.1.51
   1-isotetradecanoyl-sn-glycerol 3-phosphate + fa1coa => CoA + 1,2-diisotetradecanoyl-sn-glycerol 3-phosphate  (cytosol_0)
   Genes: Annotated_BL225C.CDS.9621 or Annotated_BL225C.CDS.7185 or Annotated_BL225C.CDS.7271

69. isotetradecanoyl-phosphatidate cytidylyltransferase, EC 2.7.7.41
   1,2-diisotetradecanoyl-sn-glycerol 3-phosphate + CTP <=> CDP-1,2-diisotetradecanoylglycerol + PPi  (cytosol_0)
   Genes: Annotated_BL225C.CDS.8272 or Annotated_BL225C.CDS.7272

70. isotetradecanoyl-CDPdiacylglycerol:sn-glycerol-3-phosphate 3-phosphatidyltransferase, EC 2.7.8.5
   Glycerol-3-phosphate + CDP-1,2-diisotetradecanoylglycerol <=> Diisotetradecanoylphosphatidylglycerophosphate + CMP  (cytosol_0)
   Genes: Annotated_BL225C.CDS.7270 or Annotated_BL225C.CDS.7936

71. isotetradecanoyl-Phosphatidylglycerophosphate phosphohydrolase, EC 3.1.3.27
   H2O + Diisotetradecanoylphosphatidylglycerophosphate => H+ + Phosphate + Diisotetradecanoylphosphatidylglycerol  (cytosol_0)
   Genes: Annotated_BL225C.CDS.10213

72. isotetradecanoyl-CDPdiacylglycerol-serine O-phosphatidyltransferase, EC 2.7.8.8
   CDP-1,2-diisotetradecanoylglycerol + L-Serine => H+ + Diisotetradecanoylphosphatidylserine + CMP  (cytosol_0)
   Genes: Annotated_BL225C.CDS.7888 or Annotated_BL225C.CDS.4598

73. isotetradecanoyl-phosphatidylserine decarboxylase, EC 4.1.1.65
   2 H+ + Diisotetradecanoylphosphatidylserine <=> CO2 + Diisotetradecanoylphosphatidylethanolamine  (cytosol_0)
   Genes: Annotated_BL225C.CDS.7887

74. 12-methyl-tetra-decanoyl-ACP:[acyl-carrier-protein] transferase, EC 2.3.1.0
   12-methyl-tetra-decanoyl-ACP + CoA <=> ACP + fa4coa  (cytosol_0)
   Genes: Annotated_BL225C.CDS.7907

75. anteisopentadecanoyl-glycerol-3-phosphate O-acyltransferase, EC 2.3.1.15
   Glycerol-3-phosphate + fa4coa => CoA + 1-anteisopentadecanoyl-sn-glycerol 3-phosphate  (cytosol_0)
   Genes: Annotated_BL225C.CDS.1000 and Annotated_BL225C.CDS.7988

76. anteisopentadecanoyl-1-acylglycerol-3-phosphate O-acyltransferase, EC 2.3.1.51
   fa4coa + 1-anteisopentadecanoyl-sn-glycerol 3-phosphate => 1,2-dianteisopentadecanoyl-sn-glycerol 3-phosphate + CoA  (cytosol_0)
   Genes: Annotated_BL225C.CDS.9621 or Annotated_BL225C.CDS.7185 or Annotated_BL225C.CDS.7271

77. anteisopentadecanoyl-phosphatidate cytidylyltransferase, EC 2.7.7.41
   1,2-dianteisopentadecanoyl-sn-glycerol 3-phosphate + CTP <=> PPi + CDP-1,2-dianteisopentadecanoylglycerol  (cytosol_0)
   Genes: Annotated_BL225C.CDS.8272 or Annotated_BL225C.CDS.7272

78. anteisopentadecanoyl-CDPdiacylglycerol-serine O-phosphatidyltransferase, EC 2.7.8.8
   L-Serine + CDP-1,2-dianteisopentadecanoylglycerol => H+ + Dianteisopentadecanoylphosphatidylserine + CMP  (cytosol_0)
   Genes: Annotated_BL225C.CDS.7888 or Annotated_BL225C.CDS.4598

79. anteisopentadecanoyl-phosphatidylserine decarboxylase, EC 4.1.1.65
   2 H+ + Dianteisopentadecanoylphosphatidylserine <=> Dianteisopentadecanoylphosphatidylethanolamine + CO2  (cytosol_0)
   Genes: Annotated_BL225C.CDS.7887

80. anteisopentadecanoyl-CDPdiacylglycerol:sn-glycerol-3-phosphate 3-phosphatidyltransferase, EC 2.7.8.5
   Glycerol-3-phosphate + CDP-1,2-dianteisopentadecanoylglycerol <=> Dianteisopentadecanoylphosphatidylglycerophosphate + CMP  (cytosol_0)
   Genes: Annotated_BL225C.CDS.7270 or Annotated_BL225C.CDS.7936

81. anteisopentadecanoyl-Phosphatidylglycerophosphate phosphohydrolase, EC 3.1.3.27
   H2O + Dianteisopentadecanoylphosphatidylglycerophosphate => Dianteisopentadecanoylphosphatidylglycerol + H+ + Phosphate  (cytosol_0)
   Genes: Annotated_BL225C.CDS.10213

82. 2-methylbutanoyl-CoA:[acyl-carrier-protein] transferase, EC 2.3.1.0
   ACP + 2-Methylbutyryl-CoA <=> 2-methylbutyryl-ACP + CoA  (cytosol_0)
   Genes: Annotated_BL225C.CDS.7907

83. 4-methyl-3-oxo-hexanoyl-ACP:malonyl-[acyl-carrier-protein] C-acyltransferase (decarboxylating), EC 2.3.1.0
   H+ + 2-methylbutyryl-ACP + Malonyl-acyl-carrierprotein- => 4-methyl-3-oxo-hexanoyl-ACP + ACP + CO2  (cytosol_0)
   Genes: Annotated_BL225C.CDS.7989 and (Annotated_BL225C.CDS.11559 or Annotated_BL225C.CDS.8884 or Annotated_BL225C.CDS.7910)

84. tetradecanoyl-ACP:[acyl-carrier-protein] transferase, EC 2.3.1.1
   CoA + Myristoyl-ACP <=> ACP + Myristoyl-CoA  (cytosol_0)
   Genes: Annotated_BL225C.CDS.7907

85. 15-methyl-hexa-decanoyl-ACP:[acyl-carrier-protein] transferase, EC 2.3.1.0
   15-methyl-hexa-decanoyl-ACP + CoA <=> ACP + fa11coa  (cytosol_0)
   Genes: Annotated_BL225C.CDS.7907

86. isoheptadecanoyl-1-acylglycerol-3-phosphate O-acyltransferase, EC 2.3.1.51
   fa11coa + 1-isoheptadecanoyl-sn-glycerol 3-phosphate => 1,2-diisoheptadecanoyl-sn-glycerol 3-phosphate + CoA  (cytosol_0)
   Genes: Annotated_BL225C.CDS.9621 or Annotated_BL225C.CDS.7185 or Annotated_BL225C.CDS.7271

87. isoheptadecanoyl-phosphatidate cytidylyltransferase, EC 2.7.7.41
   1,2-diisoheptadecanoyl-sn-glycerol 3-phosphate + CTP <=> CDP-1,2-diisoheptadecanoylglycerol + PPi  (cytosol_0)
   Genes: Annotated_BL225C.CDS.8272 or Annotated_BL225C.CDS.7272

88. isoheptadecanoyl-CDPdiacylglycerol-serine O-phosphatidyltransferase, EC 2.7.8.8
   CDP-1,2-diisoheptadecanoylglycerol + L-Serine => H+ + Diisoheptadecanoylphosphatidylserine + CMP  (cytosol_0)
   Genes: Annotated_BL225C.CDS.7888 or Annotated_BL225C.CDS.4598

89. isoheptadecanoyl-phosphatidylserine decarboxylase, EC 4.1.1.65
   2 H+ + Diisoheptadecanoylphosphatidylserine <=> Diisoheptadecanoylphosphatidylethanolamine + CO2  (cytosol_0)
   Genes: Annotated_BL225C.CDS.7887

90. isoheptadecanoyl-glycerol-3-phosphate O-acyltransferase, EC 2.3.1.15
   Glycerol-3-phosphate + fa11coa => 1-isoheptadecanoyl-sn-glycerol 3-phosphate + CoA  (cytosol_0)
   Genes: Annotated_BL225C.CDS.1000 and Annotated_BL225C.CDS.7988

91. 4-methyl-3-oxo-hexanoyl-ACP:NADP+ oxidoreductase, EC 1.1.1.0
   4-methyl-3-oxo-hexanoyl-ACP + H+ + NADPH <=> NADP + 4-methyl-3-hydroxy-hexanoyl-ACP  (cytosol_0)
   Genes: Annotated_BL225C.CDS.11763 or Annotated_BL225C.CDS.11781 or Annotated_BL225C.CDS.10952 or Annotated_BL225C.CDS.10604 or Annotated_BL225C.CDS.7908 or Annotated_BL225C.CDS.10198 or Annotated_BL225C.CDS.11645 or Annotated_BL225C.CDS.3958 or Annotated_BL225C.CDS.11561

92. 5-methyl-3-oxo-hexanoyl-ACP:NADP+ oxidoreductase, EC 1.1.1.0
   5-methyl-3-oxo-hexanoyl-ACP + H+ + NADPH <=> NADP + 5-methyl-3-hydroxy-hexanoyl-ACP  (cytosol_0)
   Genes: Annotated_BL225C.CDS.11763 or Annotated_BL225C.CDS.11781 or Annotated_BL225C.CDS.10952 or Annotated_BL225C.CDS.10604 or Annotated_BL225C.CDS.7908 or Annotated_BL225C.CDS.10198 or Annotated_BL225C.CDS.11645 or Annotated_BL225C.CDS.3958 or Annotated_BL225C.CDS.11561

93. 4-methyl-3-oxo-pentanoyl-ACP:NADP+ oxidoreductase, EC 1.1.1.0
   H+ + 4-methyl-3-oxo-pentanoyl-ACP + NADPH <=> NADP + 4-methyl-3-hydroxy-pentanoyl-ACP  (cytosol_0)
   Genes: Annotated_BL225C.CDS.11763 or Annotated_BL225C.CDS.11781 or Annotated_BL225C.CDS.10952 or Annotated_BL225C.CDS.10604 or Annotated_BL225C.CDS.7908 or Annotated_BL225C.CDS.10198 or Annotated_BL225C.CDS.11645 or Annotated_BL225C.CDS.3958 or Annotated_BL225C.CDS.11561

94. Lysophospholipase L1 (2-acylglycerophosphotidate, n-C16:0) (periplasm), EC 3.1.1.5
   H2O + 1-hexadecanoyl-sn-glycerol 3-phosphate <=> H+ + Glycerol-3-phosphate + Palmitate  (cytosol_0)
   Genes: Annotated_BL225C.CDS.9786 or Annotated_BL225C.CDS.9158

95. Phosphatidylglycerol synthase (n-C16:0), EC 2.7.8.5
   Glycerol-3-phosphate + CDP-1,2-dihexadecanoylglycerol <=> Phosphatidylglycerophosphate dihexadecanoyl + CMP  (cytosol_0)
   Genes: Annotated_BL225C.CDS.7270 or Annotated_BL225C.CDS.7936

96. phosphatidylglycerol phosphate phosphatase (n-C16:0), EC 3.1.3.27
   H2O + Phosphatidylglycerophosphate dihexadecanoyl => Phosphatidylglycerol dihexadecanoyl + H+ + Phosphate  (cytosol_0)
   Genes: Annotated_BL225C.CDS.10213

97. glycerol-3-phosphate acyltransferase (C18:0), EC 2.3.1.15
   Octadecanoyl-ACP + Glycerol-3-phosphate => 1-octadecanoyl-sn-glycerol 3-phosphate + ACP  (cytosol_0)
   Genes: Annotated_BL225C.CDS.1000 and Annotated_BL225C.CDS.7988

98. Lysophospholipase L1 (2-acylglycerophosphotidate, n-C18:0) (periplasm), EC 3.1.1.5
   1-octadecanoyl-sn-glycerol 3-phosphate + H2O <=> ocdca + H+ + Glycerol-3-phosphate  (cytosol_0)
   Genes: Annotated_BL225C.CDS.9786 or Annotated_BL225C.CDS.9158

99. Phosphatidylglycerol synthase (n-C18:1), EC 2.7.8.5
   CDP-1,2-dioctadec-11-enoylglycerol + Glycerol-3-phosphate <=> Phosphatidylglycerophosphate dioctadec-11-enoyl + CMP  (cytosol_0)
   Genes: Annotated_BL225C.CDS.7270 or Annotated_BL225C.CDS.7936

100. phosphatidylglycerol phosphate phosphatase (n-C18:1), EC 3.1.3.27
   Phosphatidylglycerophosphate dioctadec-11-enoyl + H2O => H+ + Phosphatidylglycerol dioctadec-11-enoyl + Phosphate  (cytosol_0)
   Genes: Annotated_BL225C.CDS.10213

101. Lysophospholipase L2 (2-acylglycerophosphotidate, n-C12:0), EC 3.1.1.5
   H2O + 2-dodecanoyl-sn-glycerol 3-phosphate <=> H+ + ddca + Glycerol-3-phosphate  (cytosol_0)
   Genes: Annotated_BL225C.CDS.9786 or Annotated_BL225C.CDS.9158

102. Lysophospholipase L2 (2-acylglycerophosphotidate, n-C16:1), EC 3.1.1.5
   H2O + 2-hexadec-9-enoyl-sn-glycerol 3-phosphate <=> H+ + hexadecenoate + Glycerol-3-phosphate  (cytosol_0)
   Genes: Annotated_BL225C.CDS.9786 or Annotated_BL225C.CDS.9158

103. glycerol-3-phosphate dehydrogenase (menaquinone-8), EC 1.1.99.5
   Glycerol-3-phosphate + Menaquinone 8 => Menaquinol 8 + Glycerone-phosphate  (cytosol_0)
   Genes: Annotated_BL225C.CDS.9976

104. Glycerone phosphate phosphohydrolase (alkaline optimum), EC 3.1.3.1
   H2O + Glycerone-phosphate => H+ + Phosphate + Glycerone  (cytosol_0)
   Genes: Annotated_BL225C.CDS.12810 or Annotated_BL225C.CDS.6990 or Annotated_BL225C.CDS.8025

105. fumarate reductase, EC 1.3.99.1
   Fumarate + Menaquinol 8 <=> Succinate + Menaquinone 8  (cytosol_0)
   Genes: (Annotated_BL225C.CDS.10030 and (Annotated_BL225C.CDS.10031 or Annotated_BL225C.CDS.9536)) or (unknown gene and Annotated_BL225C.CDS.10032 and unknown gene and Annotated_BL225C.CDS.10033 and unknown genes or (Annotated_BL225C.CDS.10031 or Annotated_BL225C.CDS.9536)

106. O-Succinyl-L-homoserine succinate-lyase (adding cysteine), EC 2.5.1.48
   Succinate + Cystathionine <=> L-Cysteine + O-Succinyl-L-homoserine  (cytosol_0)
   Genes: Annotated_BL225C.CDS.9469 or Annotated_BL225C.CDS.9235 or Annotated_BL225C.CDS.10318

107. Gly-Cys aminopeptidase, EC 3.4.11.2
   Gly-Cys + H2O <=> L-Cysteine + Glycine  (cytosol_0)
   Genes: Annotated_BL225C.CDS.10393 or Annotated_BL225C.CDS.7789 or (Annotated_BL225C.CDS.12275 or Annotated_BL225C.CDS.8614) or Annotated_BL225C.CDS.7920

108. aminopeptidase, EC 3.4.13.18
   gly-asp-L + H2O <=> L-Aspartate + Glycine  (cytosol_0)
   Genes: Annotated_BL225C.CDS.10393 or Annotated_BL225C.CDS.7789 or (Annotated_BL225C.CDS.12275 or Annotated_BL225C.CDS.8614) or Annotated_BL225C.CDS.7920

109. aminopeptidase
   gly-asn-L + H2O <=> L-Asparagine + Glycine  (cytosol_0)
   Genes: Annotated_BL225C.CDS.10393 or Annotated_BL225C.CDS.7789 or (Annotated_BL225C.CDS.12275 or Annotated_BL225C.CDS.8614) or Annotated_BL225C.CDS.7920

110. Gly-Leu aminopeptidase, EC 3.4.11.2
   Gly-Leu + H2O <=> L-Leucine + Glycine  (cytosol_0)
   Genes: Annotated_BL225C.CDS.10393 or Annotated_BL225C.CDS.7789 or (Annotated_BL225C.CDS.12275 or Annotated_BL225C.CDS.8614) or Annotated_BL225C.CDS.7920

111. aminopeptidase, EC 3.4.13.18
   H2O + L-alanylglycine <=> L-Alanine + Glycine  (cytosol_0)
   Genes: Annotated_BL225C.CDS.10393 or Annotated_BL225C.CDS.7789 or (Annotated_BL225C.CDS.12275 or Annotated_BL225C.CDS.8614) or Annotated_BL225C.CDS.7920

112. aminopeptidase, EC 3.4.13.18
   H2O + Gly-Gln <=> L-Glutamine + Glycine  (cytosol_0)
   Genes: Annotated_BL225C.CDS.10393 or Annotated_BL225C.CDS.7789 or (Annotated_BL225C.CDS.12275 or Annotated_BL225C.CDS.8614) or Annotated_BL225C.CDS.7920

113. Gly-Phe aminopeptidase, EC 3.4.11.2
   Gly-Phe + H2O <=> L-Phenylalanine + Glycine  (cytosol_0)
   Genes: Annotated_BL225C.CDS.10393 or Annotated_BL225C.CDS.7789 or (Annotated_BL225C.CDS.12275 or Annotated_BL225C.CDS.8614) or Annotated_BL225C.CDS.7920

114. aminopeptidase
   H2O + gly-glu-L <=> L-Glutamate + Glycine  (cytosol_0)
   Genes: Annotated_BL225C.CDS.10393 or Annotated_BL225C.CDS.7789 or (Annotated_BL225C.CDS.12275 or Annotated_BL225C.CDS.8614) or Annotated_BL225C.CDS.7920

115. aminopeptidase
   H2O + ala-L-glu-L <=> L-Glutamate + L-Alanine  (cytosol_0)
   Genes: Annotated_BL225C.CDS.10393 or Annotated_BL225C.CDS.7789 or (Annotated_BL225C.CDS.12275 or Annotated_BL225C.CDS.8614) or Annotated_BL225C.CDS.7920